One subsystem of AGORA2 Streptococcus agalactiae STIR CD 23, a genome-scale metabolic model of Streptococcus agalactiae STIR CD 23, version 2.01: 13 reactions and 5 genes.

1. ATP phosphoribosyltransferase, EC 2.4.2.17
   ATP + 5-Phospho-alpha-D-ribose 1-diphosphate => Diphosphate + 1-(5-Phosphoribosyl)-ATP  (cytosol)

2. phosphoribosyl-ATP pyrophosphatase, EC 3.6.1.31
   H2O + 1-(5-Phosphoribosyl)-ATP => H+ + Diphosphate + 1-(5-Phosphoribosyl)-AMP  (cytosol)

3. phosphoribosyl-AMP cyclohydrolase, EC 3.5.4.19
   H2O + 1-(5-Phosphoribosyl)-AMP => 1-(5-Phosphoribosyl)-5-[(5-phosphoribosylamino)methylideneamino]imidazole-4-carboxamide  (cytosol)

4. 1-(5-phosphoribosyl)-5-[(5-phosphoribosylamino)methylideneamino)imidazole-4-carboxamide isomerase, EC 5.3.1.16
   1-(5-Phosphoribosyl)-5-[(5-phosphoribosylamino)methylideneamino]imidazole-4-carboxamide <=> 5-[(5-phospho-1-deoxyribulos-1-ylamino)methylideneamino]-1-(5-phosphoribosyl)imidazole-4-carboxamide  (cytosol)

5. Imidazole-glycerol-3-phosphate synthase, EC 2.4.2.-
   L-glutamine + 5-[(5-phospho-1-deoxyribulos-1-ylamino)methylideneamino]-1-(5-phosphoribosyl)imidazole-4-carboxamide => 5-Amino-1-(5-Phospho-D-ribosyl)imidazole-4-carboxamide + D-erythro-1-(Imidazol-4-yl)glycerol 3-phosphate + L-glutamate + H+  (cytosol)

6. imidazoleglycerol-phosphate dehydratase, EC 4.2.1.19
   D-erythro-1-(Imidazol-4-yl)glycerol 3-phosphate => H2O + 3-(Imidazol-4-yl)-2-oxopropyl phosphate  (cytosol)

7. Histidinol-phosphate aminotransferase (EC 2.6.1.9)
   2-Oxoglutarate + L-Histidinol phosphate <=> L-glutamate + 3-(Imidazol-4-yl)-2-oxopropyl phosphate  (cytosol)

8. formimidoylglutamase, EC 3.5.3.8
   N-Formimidoyl-L-glutamate + H2O + H+ => Formamide + L-glutamate  (cytosol)
   Genes: SAG0127_RS111740

9. histidinol-phosphatase, EC 3.1.3.15
   H2O + L-Histidinol phosphate => L-Histidinol + phosphate  (cytosol)

10. histidinol dehydrogenase, EC 1.1.1.23
   H2O + L-Histidinol + 2 NAD+ => 3 H+ + L-histidine + 2 NADH  (cytosol)

11. Histidine Decarboxylase, EC 4.1.1.22, 4.1.1.28
   H+ + L-histidine => CO2 + Histamine  (cytosol)
   Genes: SAG0127_RS112705 or WP_000019270.1

12. Imidazole Acetaldeyde Dehydrogenase, EC 1.2.1.3
   H2O + imidazole-4-acetaldehyde + NAD+ => 2 H+ + imidazol-4-ylacetate + NADH  (cytosol)
   Genes: WP_000323650.1

13. N-Formyl-L-aspartate amidohydrolase
   H2O + N-Formyl-L-aspartate <=> L-aspartate + Formate  (cytosol)
   Genes: SAG0127_RS113030

Subsystem: Histidine metabolism